iJR904 (opencobra/m_model_collection): Citric Acid Cycle
Organism: Escherichia coli str. K-12 substr. MG1655
13 reactions and 25 genes.
The model file names no subsystems; reactions are grouped by the subsystem or pathway that their identifiers have in BiGG, VMH, KEGG or MetaCyc, so a group may be only a fragment of its pathway.

reaction | equation | compartment | EC | gene rule | PMID
aconitase | Citrate ⇌ Isocitrate | cytosol | 4.2.1.3 | acnA [b1276] or acnB [b0118] | -
isocitrate dehydrogenase (NADP) | Isocitrate + NADP+ ⇌ CO2 + 2-Oxoglutarate + NADPH | cytosol | 1.1.1.42 | icd [b1136] | -
2-Oxoglutarate dehydrogenase | 2-Oxoglutarate + NAD+ + CoA → CO2 + NADH + Succinyl-CoA | cytosol | 1.2.1.52, 1.2.4.2, 1.8.1.4 | sucB [b0727] and lpd [b0116] and sucA [b0726] | -
succinyl-CoA synthetase (ADP-forming) | Succinate + ATP + CoA ⇌ Phosphate + ADP + Succinyl-CoA | cytosol | 6.2.1.5 | sucC [b0728] and sucD [b0729] | -
Citrate lyase | Citrate → Acetate + Oxaloacetate | cytosol | 4.1.3.6 | citF [b0615] and citE [b0616] and citD [b0617] | -
citrate synthase | H2O + Acetyl-CoA + Oxaloacetate → H+ + Citrate + CoA | cytosol | 2.3.3.1, 2.3.3.16, 2.3.3.3 | gltA [b0720] | -
malate dehydrogenase | L-Malate + NAD+ ⇌ H+ + Oxaloacetate + NADH | cytosol | 1.1.1.299, 1.1.1.37 | mdh [b3236] | -
fumarate reductase | Menaquinol 8 + Fumarate → Menaquinone 8 + Succinate | cytosol | - | frdD [b4151] and frdA [b4154] and frdB [b4153] and frdC [b4152] | -
Malate dehydrogenase (menaquinone 8 as acceptor) | L-Malate + Menaquinone 8 → Menaquinol 8 + Oxaloacetate | cytosol | - | mqo [b2210] | -
succinate dehydrogenase | Succinate + FAD → Fumarate + FADH2 | cytosol | - | sdhD [b0722] and sdhC [b0721] and sdhA [b0723] and sdhB [b0724] | -
fumarate reductase | Fumarate + 2-Demethylmenaquinol 8 → Succinate + 2-Demethylmenaquinone 8 | cytosol | 1.3.99.1 | frdD [b4151] and frdA [b4154] and frdB [b4153] and frdC [b4152] | -
fumarase | H2O + Fumarate ⇌ L-Malate | cytosol | 4.2.1.2 | fumA [b1612] or fumC [b1611] or fumB [b4122] | -
Malate dehydrogenase (ubiquinone 8 as acceptor) | L-Malate + Ubiquinone-8 → Oxaloacetate + Ubiquinol-8 | cytosol | - | mqo [b2210] | -

Genes: acnA, acnB, sucB, lpd, sucA, citF, citE, citD, gltA, frdD, frdA, frdB, frdC, fumA, fumC, fumB, icd, mdh, mqo, sdhD, sdhC, sdhA, sdhB, sucC, sucD